modelDecompSCT_new2 (opencobra/COBRA.papers): Glycolysis/gluconeogenesis
Organism: Homo sapiens
32 reactions and 56 genes.

reaction | equation | compartment | EC | gene rule | PMID
ALCD2if: Alcohol Dehydrogenase, Forward Rxn (Ethanol -> Acetaldehyde) | NAD+ + Ethanol -> H+ + NADH + Acetaldehyde | several | - | (ADH1B and ADH1C) or ADHFE1 or (ADH1B and ADH1A) or ADH4 or ADH6 or PTGR3 or ADH1C or ADH1A or ADH5 or ADH1B or ADH1C or PTGR3 or ADH7 or (ADH1C and ADH1A) | -
ALDD2xm: Aldehyde Dehydrogenase (Acetylaldehyde, NAD), Mitochondrial | H2O + NAD+ + Acetaldehyde -> 2 H+ + NADH + Acetate | several | 1.2.1.3, 1.2.1.5 | ALDH1B1 or ALDH2 | -
ACSm: Acetyl Coenzyme A Synthetase | ATP + CoA + Acetate -> Acetyl Coenzyme A + AMP + Diphosphate | several | 6.2.1.1 | ACSS1 | -
ALDD2y: Aldehyde Dehydrogenase (Acetaldehyde, NADP) | H2O + NADP+ + Acetaldehyde -> 2 H+ + NADPH + Acetate | several | 1.2.1.-, 1.2.1.4, 1.2.1.5 | ALDH9A1 or ALDH3B1 or ALDH3A1 or ALDH1A2 or ALDH1A2 or ALDH3B2 or ALDH1A2 or ALDH3A2 or ALDH1B1 | -
ALCD2yf: Alcohol Dehydrogenase (Ethanol, NADP), Forward Reaction | NADP+ + Ethanol -> H+ + NADPH + Acetaldehyde | several | - | AKR1A1 or AKR1A1 | -
CAT2p: Catalase A, Peroxisomal (Ethanol) | Hydrogen Peroxide + Ethanol -> 2 H2O + Acetaldehyde | several | 1.11.1.6 | CAT | -
ETOHMO: Ethanol Monooxygenase | Oxygen + H+ + NADPH + Ethanol -> 2 H2O + NADP+ + Acetaldehyde | several | - | CYP2E1 | -
G3PD2m: Glycerol-3-Phosphate Dehydrogenase (FAD), Mitochondrial | FAD + Glycerol 3-Phosphate -> FADH2 + Dihydroxyacetone Phosphate | several | 1.1.99.5 | GPD2 | -
r0202: Sn-Glycerol-3-Phosphate:NAD+ 2-Oxidoreductase | NAD+ + Glycerol 3-Phosphate <-> H+ + NADH + Dihydroxyacetone Phosphate | several | 1.1.1.8, 1.1.1.94 | GPD1 | -
FBA: Fructose-Bisphosphate Aldolase | D-Fructose 1,6-Bisphosphate <-> Dihydroxyacetone Phosphate + Glyceraldehyde 3-Phosphate | several | 4.1.2.13 | ALDOA or ALDOA or ALDOA or ALDOC or ALDOB | -
TPI: Triose-Phosphate Isomerase | Dihydroxyacetone Phosphate <-> Glyceraldehyde 3-Phosphate | several | 5.3.1.1 | TPI1 or TPI1P2 | -
ENO: Enolase | 2-Phospho-D-Glycerate <-> H2O + Phosphoenolpyruvate | several | 4.2.1.11 | ENO1 or ENO3 or ENO3 or ENO2 | -
r0122: GTP:Pyruvate O2-Phosphotransferase | H+ + Phosphoenolpyruvate + GDP -> Pyruvate + GTP | several | - | PKLR | -
PEPCK: Phosphoenolpyruvate Carboxykinase (GTP) | Oxaloacetate + GTP -> CO2 + Phosphoenolpyruvate + GDP | several | - | PCK1 | -
r0153: CTP:Pyruvate O2-Phosphotransferase | H+ + Phosphoenolpyruvate + Cytidine-5'-DIphosphate -> Pyruvate + Cytidine-5'-Triphosphate | several | - | PKLR | -
PDHm: Pyruvate Dehydrogenase | NAD+ + Pyruvate + CoA -> NADH + CO2 + Acetyl Coenzyme A | several | 1.2.1, 1.2.1.51, 1.2.4.1 | (DLD and PDHX) and (PDHA2 and PDHB) and (DLAT) or (DLD and PDHX) and (PDHA1 and PDHB) and (DLAT) | -
r0165: UTP:Pyruvate O2-Phosphotransferase | H+ + Uridine Diphosphate + Phosphoenolpyruvate -> Pyruvate + Uridine-5'-TrIphosphate | several | - | PKLR | -
r0280: DATP:Pyruvate O2-Phosphotransferase | H+ + Phosphoenolpyruvate + Deoxyadenosine Diphosphate -> Pyruvate + Deoxyadenosine Triphosphate | several | 2.7.1.40 | PKLR | -
r0355: Hexokinase | Deoxyadenosine Triphosphate + D-Glucose -> H+ + Deoxyadenosine Diphosphate + D-Glucose 6-Phosphate | several | 2.7.1.1, 2.7.1.2 | GCK or HK1 or HK2 or HK3 | -
PGI: Glucose-6-Phosphate Isomerase | D-Glucose 6-Phosphate <-> D-Fructose 6-Phosphate | several | 5.3.1.9 | GPI | -
PFK: Phosphofructokinase | ATP + D-Fructose 6-Phosphate -> H+ + ADP + D-Fructose 1,6-Bisphosphate | several | 2.7.1.11 | PFKP or PFKL or (PFKP and PFKL) or (PFKP and PFKM) or PFKM or (PFKP and PFKL) or PFKL or (PFKL and PFKM) or (PFKM and PFKL) | -
HMR_7749: Beta-D-Glucose 6-Phosphate Ketol-Isomerase | Beta-D-Glucose-6-Phosphate <-> D-Fructose 6-Phosphate | several | - | GPI | -
PGMT: Phosphoglucomutase | D-Glucose 1-Phosphate <-> D-Glucose 6-Phosphate | several | 5.4.2.2, 5.4.2.5, 5.4.2.8 | PGM1 or PGM2 | -
HMR_7748: Alpha-D-Glucose 6-Phosphate Ketol-Isomerase | Beta-D-Glucose-6-Phosphate <-> D-Glucose 6-Phosphate | several | - | GPI | -
r0413: DATP:Pyruvate O2-Phosphotransferase | H+ + Phosphoenolpyruvate + Deoxyguanosine-5'-Diphosphate -> Pyruvate + Deoxyguanosine-5'-Triphosphate | several | - | PKLR | -
PYK: Pyruvate Kinase | H+ + ADP + Phosphoenolpyruvate -> ATP + Pyruvate | several | 2.7.1.40 | PKM or PKLR or PKM or PKLR or PKM | -
PGM: Phosphoglycerate Mutase | 2-Phospho-D-Glycerate <-> 3-Phospho-D-Glycerate | several | 5.4.2.1, 5.4.2.11, 5.4.2.12 | BPGM or PGAM1 or PGAM2 or PGAM2 or BPGM | -
HMR_7745: D-Glucose 1-Epimerase | Beta-D-Glucose <-> D-Glucose | several | - | GALM | -
r0354: Hexokinase | Iinosine-5'-Triphosphate + D-Glucose -> H+ + Inosine-5'-Diphosphate + D-Glucose 6-Phosphate | several | 2.7.1.1 | GCK or HK1 or HK2 or HK3 | -
HEX1: Hexokinase (D-Glucose:ATP) | ATP + D-Glucose -> H+ + ADP + D-Glucose 6-Phosphate | several | 2.7.1.1, 2.7.1.2 | HK1 or HKDC1 or GCK or HK1 or HK2 or GCK or HK1 or GCK or HK1 or HK3 or HK1 | -
HMR_7746: Hexokinase | ATP + Beta-D-Glucose -> H+ + ADP + Beta-D-Glucose-6-Phosphate | several | - | GCK or HKDC1 or HK1 or HK2 or HK3 | -
HMR_7747: ADP:D-Glucose 6-Phosphotransferase | ADP + Beta-D-Glucose -> H+ + AMP + Beta-D-Glucose-6-Phosphate | several | - | ADPGK | -